AGORA2 Blautia nov ERR2230152: Arginine and proline metabolism
Organism: Blautia nov ERR2230152
15 reactions and 19 genes.

1. 5-deoxyadenosine nuclosidase
   5-Deoxyadenosine + H2O → 5-deoxyribose + Adenine  (cytosol)

2. acetylornithine transaminase, EC 2.6.1.11
   N(2)-acetyl-L-ornithine + 2-Oxoglutarate ⇌ 2-acetamido-5-oxopentanoate + L-glutamate  (cytosol)
   Genes: ERR2230152.contigs.RAST.CDS.3285

3. glutamate 5-kinase, EC 2.7.2.11
   ATP + L-glutamate → ADP + L-Glutamate 5-phosphate  (cytosol)
   Genes: ERR2230152.contigs.RAST.CDS.1551

4. Glutamate-5-semialdehyde dehydrogenase, reversible, EC 1.2.1.41
   L-Glutamate 5-phosphate + H+ + NADPH ⇌ L-Glutamate 5-semialdehyde + NADP+ + phosphate  (cytosol)
   Genes: ERR2230152.contigs.RAST.CDS.1548

5. ornithine transacetylase, EC 2.3.1.35
   N(2)-acetyl-L-ornithine + L-glutamate ⇌ N-acetyl-L-glutamate(2-) + Ornithine  (cytosol)
   Genes: ERR2230152.contigs.RAST.CDS.3283

6. acetylglutamate kinase, EC 2.7.2.8
   N-acetyl-L-glutamate(2-) + ATP → N-acetyl-L-gamma-glutamyl phosphate(3-) + ADP  (cytosol)
   Genes: ERR2230152.contigs.RAST.CDS.3284

7. ornithine cyclodeaminase, EC 4.3.1.12
   Ornithine → Ammonium + L-proline  (cytosol)
   Genes: ERR2230152.contigs.RAST.CDS.2106

8. L-ProlineNADP+ 5-oxidoreductase, EC 1.5.1.2
   NADP+ + L-proline ⇌ 1-Pyrroline-5-carboxylate + 2 H+ + NADPH  (cytosol)
   Genes: ERR2230152.contigs.RAST.CDS.205

9. L-ProlineNAD+ 5-Oxidoreductase, EC 1.5.1.2, 1.5.99.8
   NAD+ + L-proline → 1-Pyrroline-5-carboxylate + 2 H+ + NADH  (cytosol)
   Genes: ERR2230152.contigs.RAST.CDS.205

10. arginine decarboxylase, EC 4.1.1.19
   L-arginine + H+ → agmatinium(2+) + CO2  (cytosol)
   Genes: ERR2230152.contigs.RAST.CDS.875 or ERR2230152.contigs.RAST.CDS.375

11. agmatinase, EC 3.5.3.11
   agmatinium(2+) + H2O → Putrescine + Urea  (cytosol)
   Genes: ERR2230152.contigs.RAST.CDS.378

12. Carbamate kinase
   ATP + CO2 + Ammonium → ADP + Carbamoyl phosphate + 2 H+  (cytosol)
   Genes: ERR2230152.contigs.RAST.CDS.2744 or ERR2230152.contigs.RAST.CDS.2654

13. L-Erythro-4-Hydroxyglutamate:2-Oxoglutarate Aminotransferase, EC 2.6.1.1
   2-Oxoglutarate + erythro-4-hydroxy-L-glutamate(1-) → 4-hydroxy-2-oxoglutarate(2-) + L-glutamate  (cytosol)
   Genes: ERR2230152.contigs.RAST.CDS.3609 or ERR2230152.contigs.RAST.CDS.1684 or ERR2230152.contigs.RAST.CDS.2851 or ERR2230152.contigs.RAST.CDS.808

14. 2-dehydro-3-deoxy-phosphogluconate aldolase, EC 4.1.2.14
   4-hydroxy-2-oxoglutarate(2-) ⇌ glyoxylate + Pyruvate  (cytosol)
   Genes: (ERR2230152.contigs.RAST.CDS.1719 or ERR2230152.contigs.RAST.CDS.952) and (ERR2230152.contigs.RAST.CDS.1719 or ERR2230152.contigs.RAST.CDS.952)

15. methylthioadenosine nucleosidase, EC 3.2.2.16
   5-Methylthioadenosine + H2O → 5-Methylthio-D-ribose + Adenine  (cytosol)
   Genes: ERR2230152.contigs.RAST.CDS.3135 and ERR2230152.contigs.RAST.CDS.3135